One subsystem of AGORA2 Streptococcus pneumoniae GA44511, a genome-scale metabolic model of Streptococcus pneumoniae GA44511, version 2.01: 9 reactions and 1 gene.

- Glyceraldehyde 3-phosphate + H+ + Pyruvate -> CO2 + 1-deoxy-D-xylulose 5-phosphate in the cytosol. 1-deoxy-D-xylulose 5-phosphate synthase (EC 4.1.3.37), no gene assigned.
- 1-deoxy-D-xylulose 5-phosphate + H+ + NADPH -> 2-C-methyl-D-erythritol 4-phosphate + NADP+ in the cytosol. 1-deoxy-D-xylulose reductoisomerase (EC 1.1.1.267), no gene assigned.
- 2-C-methyl-D-erythritol 4-phosphate + CTP + H+ -> 4-(cytidine 5-diphospho)-2-C-methyl-D-erythritol + Diphosphate in the cytosol. 2-C-methyl-D-erythritol 4-phosphate cytidylyltransferase (EC 2.7.7.60), encoded by SPAR86_RS09425.
- 4-(cytidine 5-diphospho)-2-C-methyl-D-erythritol + ATP -> 2-phospho-4-(cytidine 5-diphospho)-2-C-methyl-D-erythritol + ADP + H+ in the cytosol. 4-(cytidine 5-diphospho)-2-C-methyl-D-erythritol kinase (EC 2.7.1.148), no gene assigned.
- 2-phospho-4-(cytidine 5-diphospho)-2-C-methyl-D-erythritol -> 2-C-methyl-D-erythritol 2,4-cyclodiphosphate + CMP in the cytosol. 2-C-methyl-D-erythritol 2,4-cyclodiphosphate synthase (EC 4.6.1.12), no gene assigned.
- 2-C-methyl-D-erythritol 2,4-cyclodiphosphate + NADH -> 1-hydroxy-2-methyl-2-(E)-butenyl 4-diphosphate + H2O + NAD+ in the cytosol. 2C-methyl-D-erythritol 2,4 cyclodiphosphate dehydratase (EC 1.17.7.1), no gene assigned.
- 1-hydroxy-2-methyl-2-(E)-butenyl 4-diphosphate + H+ + NADH -> Dimethylallyl diphosphate + H2O + NAD+ in the cytosol. 1-hydroxy-2-methyl-2-(E)-butenyl 4-diphosphate reductase (dmpp) (EC 1.17.1.2), no gene assigned.
- Farnesyl diphosphate + 4 Isopentenyl diphosphate -> all-trans-Heptaprenyl diphosphate + 4 Diphosphate in the cytosol. prenyl transferase (EC 2.5.1.30), no gene assigned.
- all-trans-Heptaprenyl diphosphate + Isopentenyl diphosphate -> all-trans-Octaprenyl diphosphate + Diphosphate in the cytosol. all-trans-Heptaprenyltransferase (EC 2.5.1.90), no gene assigned.

Subsystem: Terpenoid backbone biosynthesis